iJR904_aer_gmm_omni (jarlemag/Metabolic-network-analysis), a genome-scale metabolic model of an organism or community that the file does not name: subsystems with one or two reactions
The model file names no subsystems; reactions are grouped by the subsystem or pathway that their identifiers have in BiGG, VMH, KEGG or MetaCyc, so a group may be only a fragment of its pathway.

Alternate Carbon
1. Trans-aconitate methyltransferase, EC 2.1.1.144
   acon-T(c) + S-Adenosyl-L-methionine => E-3-carboxy-2-pentenedioate 6-methyl ester + S-Adenosyl-L-homocysteine  (cytosol)

Methionine and cysteine metabolism
1. AHC
   S-Adenosyl-L-homocysteine + H2O <=> Adenosine + hcys-L(c)  (cytosol)

Purine catabolism
1. ALLTAH
   Allantoate + H2O => (-)-Ureidoglycolate + Urea CH4N2O  (cytosol)

Purine metabolism
1. Allantoin transport in via proton symport
   Allantoin [extracellular space] + H+ [extracellular space] <=> Allantoin [cytosol] + H+ [cytosol]

ARG transport
1. Arginine/ornithine antiporter
   Ornithine [cytosol] + arg-L(e) [extracellular space] <=> arg-L(c) [cytosol] + Ornithine [extracellular space]

Biomass and maintenance functions
1. ATP maintenance requirement, EC 3.6.1.15, 3.6.1.3, 3.6.1.5
   ATP C10H12N5O13P3 + H2O => ADP C10H12N5O10P2 + H+ + Phosphate  (cytosol)

Glycine, serine and threonine metabolism
1. Betaine-aldehyde dehydrogenase, EC 1.2.1.8
   Betaine aldehyde + H2O + NAD+ => Glycine betaine + 2 H+ + NADH  (cytosol)

Alternate Carbon and Nitrogen source, Amines and Polyamines Metabolism
1. Betaine-aldehyde dehydrogenase, EC 1.2.1.8
   Betaine aldehyde + H2O + NADP+ => Glycine betaine + 2 H+ + NADPH  (cytosol)

ROS Detoxification
1. Catalase, EC 1.11.1.21, 1.11.1.6
   2 Hydrogen peroxide => 2 H2O + O2  (cytosol)
2. Superoxide dismutase, EC 1.15.1.1
   2 H+ + 2 o2-(c) => Hydrogen peroxide + O2  (cytosol)

Sulfite metabolism
1. Cyanide sulfurtransferase, EC 2.8.1.1
   Hydrogen cyanide + Thiosulfate => H+ + Sulfite + Thiocyanate  (cytosol)

Secondary transporters
1. 2-dehydro-3-deoxy-D-gluconate transport via proton symport, reversible
   2-Dehydro-3-deoxy-D-gluconate [extracellular space] + H+ [extracellular space] <=> 2-Dehydro-3-deoxy-D-gluconate [cytosol] + H+ [cytosol]

Heme synthesis
1. G1SATi
   L-Glutamate 1-semialdehyde => 5-Amino-4-oxopentanoate  (cytosol)

Galactose metabolism
1. GALU
   D-Glucose 1-phosphate + H+ + UTP C9H11N2O15P3 <=> Diphosphate + UDPglucose  (cytosol)

Butanoate metabolism
1. HCO3 equilibration reaction, EC 4.2.1.1
   CO2 + H2O <=> H+ + Bicarbonate  (cytosol)

Energy Metabolism
1. Hydrogenase (menaquinone8: 2 protons)
   2 H+ [cytosol] + Hydrogen [cytosol] + Menaquinone 8 [cytosol] => Menaquinol 8 [cytosol] + 2 H+ [extracellular space]

Ubiquinone and other terpenoid-quinone biosynthesis
1. ICHORSi
   Chorismate => Isochorismate  (cytosol)

Polyprenyl Metabolism
1. 2C-methyl-D-erythritol 2,4 cyclodiphosphate dehydratase
   2-C-methyl-D-erythritol 2,4-cyclodiphosphate + H+ => 1-hydroxy-2-methyl-2-(E)-butenyl 4-diphosphate + H2O  (cytosol)

Propanoate metabolism
1. MICITD
   Cis-2-Methylaconitate + H2O => Methylisocitrate  (cytosol)

Oxidoreduction of electron transfer metabolites
1. NADH dehydrogenase (ubiquinone-8 & 3.5 protons), EC 1.6.5.3
   4.5 H+ [cytosol] + NADH [cytosol] + Ubiquinone-8 [cytosol] => NAD+ [cytosol] + Ubiquinol-8 [cytosol] + 3.5 H+ [extracellular space]

ORN transport
1. Ornithine transport via ABC system, EC 3.6.3.21
   ATP C10H12N5O13P3 [cytosol] + H2O [cytosol] + Ornithine [extracellular space] => ADP C10H12N5O10P2 [cytosol] + H+ [cytosol] + Ornithine [cytosol] + Phosphate [cytosol]

Vitamin B6 metabolism
1. PDX5PO
   O2 + Pyridoxine 5'-phosphate <=> Hydrogen peroxide + Pyridoxal 5'-phosphate  (cytosol)

Phenylalanine metabolism
1. Phenethylamine oxidase, EC 1.4.3.21, 1.4.3.22, 1.4.3.4
   H2O + O2 + Phenethylamine => Hydrogen peroxide + Ammonium + Phenylacetaldehyde  (cytosol)

Peptidoglycan Metabolism
1. Peptidoglycan subunit synthesis
   Undecaprenyl-diphospho-N-acetylmuramoyl-(N-acetylglucosamine)-L-ala-D-glu-meso-2,6-diaminopimeloyl-D-ala-D-ala => H+ + Peptidoglycan subunit of Escherichia coli + Undecaprenyl diphosphate  (cytosol)

Purine synthesis
1. PRASCS
   5-amino-1-(5-phospho-D-ribosyl)imidazole-4-carboxylate + asp-L(c) + ATP C10H12N5O13P3 <=> (S)-2-[5-Amino-1-(5-phospho-D-ribosyl)imidazole-4-carboxamido]succinate + ADP C10H12N5O10P2 + H+ + Phosphate  (cytosol)

Fructose and mannose metabolism
1. L-rhamnose transport via proton symport
   H+ [extracellular space] + L-Rhamnose [extracellular space] => H+ [cytosol] + L-Rhamnose [cytosol]

PEP-dependent transporter
1. D-sorbitol transport via PEP:Pyr PTS
   Phosphoenolpyruvate [cytosol] + sbt-D(e) [extracellular space] => Pyruvate [cytosol] + D-Sorbitol 6-phosphate [cytosol]

Selenoamino acid metabolism
1. Selenophosphate synthase, EC 2.7.9.3
   ATP C10H12N5O13P3 + H2O + Selenide => AMP C10H12N5O7P + Phosphate + Selenophosphate  (cytosol)

SUCC transport
1. Succinate transport via ABC system
   ATP C10H12N5O13P3 [cytosol] + H2O [cytosol] + Succinate [extracellular space] => ADP C10H12N5O10P2 [cytosol] + H+ [cytosol] + Phosphate [cytosol] + Succinate [cytosol]

FUM transport
1. Succinate:fumarate antiporter
   Succinate [cytosol] + Fumarate [extracellular space] <=> Fumarate [cytosol] + Succinate [extracellular space]

Thiamine metabolism
1. TMKr
   ATP C10H12N5O13P3 + Thiamin <=> ADP C10H12N5O10P2 + H+ + Thiamin monophosphate  (cytosol)

Starch and sucrose metabolism
1. Alpha,alpha-trehalase, EC 3.2.1.28
   H2O + Trehalose => 2 glc-D(e)  (extracellular space)

Glyoxylate and dicarboxylate metabolism
1. TRSAR
   2-Hydroxy-3-oxopropanoate + H+ + NADH => (R)-Glycerate + NAD+  (cytosol)